One subsystem of 293387.0 (lanl/friendlyNets), a genome-scale metabolic model of Bacillus altitudinis: 9 reactions and 7 genes.
The model file names no subsystems; reactions are grouped by the subsystem or pathway that their identifiers have in BiGG, VMH, KEGG or MetaCyc, so a group may be only a fragment of its pathway.

1. GTP 7,8-8,9-dihydrolase (diphosphate-forming), EC 3.5.4.25
   GTP + 3 H2O → Formate + 2,5-Diamino-6-(5'-phosphoribosylamino)-4-pyrimidineone + PPi + 3 H+  (cytosol)
   Genes: ID12_RS03835 [WP_008345606.1]

2. 2,5-Diamino-6-hydroxy-4-(5-phosphoribosylamino)-pyrimidine 2-aminohydrolase, EC 3.5.4.26
   H2O + H+ + 2,5-Diamino-6-(5'-phosphoribosylamino)-4-pyrimidineone → 5-Amino-6--5-phosphoribosylaminouracil + NH3  (cytosol)
   Genes: WP_046342926.1 or WP_017358675.1

3. 5-amino-6-(5-phosphoribitylamino)uracil:NADP+ 1'-oxidoreductase, EC 1.1.1.193
   NADP + 5-Amino-6--5-phosphoribitylaminouracil ⇌ NADPH + H+ + 5-Amino-6--5-phosphoribosylaminouracil  (cytosol)
   Genes: WP_046342926.1 or WP_017358675.1

4. 2,5-diamino-6-ribitylamino-4(3H)-pyrimidinone 5'-phosphate deaminase, EC 3.5.4.-
   2,5-diamino-6-ribitylamino-4(3H)-pyrimidinone 5'-phosphate + H2O + H+ → NH3 + 5-Amino-6--5-phosphoribitylaminouracil  (cytosol)
   Genes: WP_046342926.1 or WP_017358675.1

5. pyrimidine phosphatase, EC 3.1.3.-, 3.1.3.104
   5-Amino-6--5-phosphoribitylaminouracil + H2O → 4--1-D-Ribitylamino-5-aminouracil + Phosphate  (cytosol)
   Genes: WP_041508273.1

6. 5-amino-6-(D-ribitylamino)uracil butanedionetransferase, EC 2.5.1.78
   3-4-dihydroxy-2-butanone4-phosphate + 4--1-D-Ribitylamino-5-aminouracil → 6-7-Dimethyl-8--1-D-ribityllumazine + 2 H2O + Phosphate + H+  (cytosol)
   Genes: ribH [WP_007501031.1]

7. 6,7-Dimethyl-8-(1-D-ribityl)lumazine:6,7-dimethyl-8-(1-D-ribityl)lumazine 2,3-butanediyltransferase, EC 2.5.1.9
   H+ + 2 6-7-Dimethyl-8--1-D-ribityllumazine → Riboflavin + 4--1-D-Ribitylamino-5-aminouracil  (cytosol)
   Genes: WP_048003386.1

8. ATP:riboflavin 5'-phosphotransferase, EC 2.7.1.26
   Riboflavin + ATP → ADP + FMN + H+  (cytosol)
   Genes: WP_025207344.1

9. ATP:FMN adenylyltransferase, EC 2.7.7.2
   ATP + FMN → PPi + FAD  (cytosol)
   Genes: WP_025207344.1

Subsystem: Riboflavin metabolism